Cardiolipin Biosynthesis CL(i-13:0/i-17:0/i-18:0/i-18:0) (SMP0058735, PW059660)

Organism: Homo sapiens
Category: Disease

Summary:
Cardiolipin (CL) is an important component of the inner mitochondrial membrane where it constitutes about 20% of the total lipid composition. It is essential for the optimal function of numerous enzymes that are involved in mitochondrial energy metabolism. (Wikipedia) Cardiolipin biosynthesis occurs mainly in the mitochondria, but there also exists an alternative synthesis route for CDP-diacylglycerol that takes place in the endoplasmic reticulum. This second route may supplement this pathway. All membrane-localized enzymes are coloured dark green in the image. First, dihydroxyacetone phosphate (or glycerone phosphate) from glycolysis is used by the cytosolic enzyme glycerol-3-phosphate dehydrogenase [NAD(+)] to synthesize sn-glycerol 3-phosphate. Second, the mitochondrial outer membrane enzyme glycerol-3-phosphate acyltransferase esterifies an acyl-group to the sn-1 position of sn-glycerol 3-phosphate to form 1-acyl-sn-glycerol 3-phosphate (lysophosphatidic acid or LPA). Third, the enzyme 1-acyl-sn-glycerol-3-phosphate acyltransferase converts LPA into phosphatidic acid (PA or 1,2-diacyl-sn-glycerol 3-phosphate) by esterifying an acyl-group to the sn-2 position of the glycerol backbone. PA is then transferred to the inner mitochondrial membrane to continue cardiolipin synthesis. Fourth, magnesium-dependent phosphatidate cytidylyltransferase catalyzes the conversion of PA into CDP-diacylglycerol. Fifth, CDP-diacylglycerol--glycerol-3-phosphate 3-phosphatidyltransferase synthesizes phosphatidylglycerophosphate (PGP). Sixth, phosphatidylglycerophosphatase and protein-tyrosine phosphatase dephosphorylates PGP to form phosphatidylglycerol (PG). Last, cardiolipin synthase catalyzes the synthesis of cardiolipin by transferring a phosphatidyl group from a second CDP-diacylglycerol to PG. It requires a divalent metal cation cofactor. Newly synthesized cardiolipins undergo remodeling, a process carried out by the enzyme tafazzin. A mutated tafazzin gene disrupts this post-synthetic remodeling and causes Barth syndrome (BTHS), an X-linked human disease (PMID: 16973164). BTHS patients seem to lack acyl specificity and consequently, many potential cardiolipin species can exist (PMID: 16226238).

Reactions:
1. NADH + Dihydroxyacetone phosphate + Hydrogen Ion => NAD + Glycerol 3-phosphate; catalysed by Glycerol-3-phosphate dehydrogenase [NAD(+)], cytoplasmic (GPD1)
2. Isotridecanoyl-CoA + Glycerol 3-phosphate => Coenzyme A + LPA(i-13:0/0:0); catalysed by Glycerol-3-phosphate acyltransferase 1, mitochondrial (GPAM)
3. LPA(i-13:0/0:0) + Isoheptadecanoyl-CoA => Coenzyme A + PA(i-13:0/i-17:0); catalysed by 1-acyl-sn-glycerol-3-phosphate acyltransferase epsilon (AGPAT5)
4. Cytidine triphosphate + PA(i-13:0/i-17:0) => CDP-DG(i-13:0/i-17:0) + Pyrophosphate; catalysed by Phosphatidate cytidylyltransferase 2 (CDS2); EC 2.7.7.41
5. CDP-DG(i-13:0/i-17:0) + Glycerol 3-phosphate => Cytidine monophosphate + PGP(i-13:0/i-17:0); catalysed by CDP-diacylglycerol--glycerol-3-phosphate 3-phosphatidyltransferase, mitochondrial (PGS1); EC 2.7.8.5
6. Water + PGP(i-13:0/i-17:0) => PG(i-13:0/i-17:0) + Phosphate; catalysed by Phosphatidylglycerophosphatase and protein-tyrosine phosphatase 1 (PTPMT1)
7. PG(i-13:0/i-17:0) + CDP-DG(i-18:0/i-18:0) => Cytidine monophosphate + CL(i-13:0/i-17:0/i-18:0/i-18:0); catalysed by Cardiolipin synthase (CRLS1)

Linked pathways:
Glycolysis via Dihydroxyacetone phosphate

Proteins:
Phosphatidate cytidylyltransferase 2 (CDS2, O95674); Cardiolipin synthase (CRLS1, Q9UJA2); CDP-diacylglycerol--glycerol-3-phosphate 3-phosphatidyltransferase, mitochondrial (PGS1, Q32NB8); Glycerol-3-phosphate acyltransferase 1, mitochondrial (GPAM, Q9HCL2); Glycerol-3-phosphate dehydrogenase [NAD(+)], cytoplasmic (GPD1, P21695); Phosphatidylglycerophosphatase and protein-tyrosine phosphatase 1 (PTPMT1, Q8WUK0); 1-acyl-sn-glycerol-3-phosphate acyltransferase epsilon (AGPAT5, Q9NUQ2)

Metabolites:
CDP-DG(i-13:0/i-17:0); CDP-DG(i-18:0/i-18:0); CL(i-13:0/i-17:0/i-18:0/i-18:0); Coenzyme A; Cytidine monophosphate; Cytidine triphosphate; Dihydroxyacetone phosphate; Glycerol 3-phosphate; Hydrogen Ion; Isoheptadecanoyl-CoA; Isotridecanoyl-CoA; LPA(i-13:0/0:0); NAD; NADH; PA(i-13:0/i-17:0); PG(i-13:0/i-17:0); PGP(i-13:0/i-17:0); Phosphate; Pyrophosphate; Water

References:
PMID 16678169, PMID 21173190, PMID 22409430, PMID 18238778, PMID 16460752, PMID 24549054, PMID 7772607, PMID 14702039, PMID 17974005